Cofactor and Prosthetic Group Biosynthesis in an organism or community that the file does not name
Subsystem of model (aimeepotter/Gc_GENRE_2022), a genome-scale metabolic model of an organism or community that the file does not name. It holds 62 reactions and 53 genes.
The model file names no subsystems; reactions are grouped by the subsystem or pathway that their identifiers have in BiGG, VMH, KEGG or MetaCyc, so a group may be only a fragment of its pathway.

reaction | equation | compartment | EC | gene rule | PMID
ADCS: 4-amino-4-deoxychorismate synthase | chorismate + L-Glutamine => 4-amino-4-deoxychorismate + L-Glutamate | cytosol | 2.6.1.85 | NGO2112 | -
ADCL: 4-aminobenzoate synthase | 4-amino-4-deoxychorismate => 4-Aminobenzoate + H + Pyruvate | cytosol | 4.1.3.38 | NGO2112 | -
DXPS: 1-deoxy-D-xylulose 5-phosphate synthase | Glyceraldehyde-3-phosphate + H + Pyruvate => CO2 + 1-deoxy-D-xylulose-5-phosphate | cytosol | 2.2.1.7 | NGO0036 | -
DXPRIi: 1-deoxy-D-xylulose reductoisomerase | 1-deoxy-D-xylulose-5-phosphate + H + Nicotinamide-adenine-dinucleotide-phosphate--reduced => 2-C-methyl-D-erythritol-4-phosphate + Nicotinamide-adenine-dinucleotide-phosphate | cytosol | 1.1.1.267 | NGO1799 | -
MEPCT: 2-C-methyl-D-erythritol 4-phosphate cytidylyltransferase | 2-C-methyl-D-erythritol-4-phosphate + CTP + H => 4-cytidine-5-diphospho-2-C-methyl-D-erythritol + Diphosphate | cytosol | 2.7.7.60 | NGO0972 | -
CDPMEK: 4-(cytidine 5'-diphospho)-2-C-methyl-D-erythritol kinase | 4-cytidine-5-diphospho-2-C-methyl-D-erythritol + ATP => 2-phospho-4-cytidine-5-diphospho-2-C-methyl-D-erythritol + ADP + H | cytosol | 2.7.1.148 | NGO0440 | -
MECDPS: 2-C-methyl-D-erythritol 2,4-cyclodiphosphate synthase | 2-phospho-4-cytidine-5-diphospho-2-C-methyl-D-erythritol => 2-C-methyl-D-erythritol-2-4-cyclodiphosphate + CMP | cytosol | 4.6.1.12 | NGO0971 | -
MECDPDH2: 2C-methyl-D-erythritol 2,4 cyclodiphosphate dehydratase | 2-C-methyl-D-erythritol-2-4-cyclodiphosphate + Nicotinamide-adenine-dinucleotide--reduced => 1-hydroxy-2-methyl-2-E-butenyl-4-diphosphate + H2O + Nicotinamide-adenine-dinucleotide | cytosol | - | NGO0594 | -
DMPPS: 1-hydroxy-2-methyl-2-(E)-butenyl 4-diphosphate reductase (dmpp) | 1-hydroxy-2-methyl-2-E-butenyl-4-diphosphate + H + Nicotinamide-adenine-dinucleotide--reduced => Dimethylallyl-diphosphate + H2O + Nicotinamide-adenine-dinucleotide | cytosol | 1.17.1.2 | NGO0072 | -
DMATT: Dimethylallyltranstransferase | Dimethylallyl-diphosphate + Isopentenyl-diphosphate => Geranyl-diphosphate + Diphosphate | cytosol | 2.5.1.1 | NGO1735 | -
GRTT: Geranyltranstransferase | Geranyl-diphosphate + Isopentenyl-diphosphate => Farnesyl-diphosphate + Diphosphate | cytosol | 2.5.1.10 | NGO1735 | -
OCTDPS: Octaprenyl pyrophosphate synthase | Farnesyl-diphosphate + 5 Isopentenyl-diphosphate => all-trans-Octaprenyl-diphosphate + 5 Diphosphate | cytosol | 2.5.1.90 | NGO1675 | -
HBZOPT: Hydroxybenzoate octaprenyltransferase | 4-Hydroxybenzoate + all-trans-Octaprenyl-diphosphate => 3-Octaprenyl-4-hydroxybenzoate + Diphosphate | cytosol | 2.5.1.39 | NGO0312 | -
OPHBDC: Octaprenyl-hydroxybenzoate decarboxylase | 3-Octaprenyl-4-hydroxybenzoate + H => 2-Octaprenylphenol + CO2 | cytosol | 4.1.1.98 | NGO2140 or NGO1345 | -
OPHHX: 2-Octaprenylphenol hydroxylase | 2-Octaprenylphenol + 0.5 O2 => 2-Octaprenyl-6-hydroxyphenol | cytosol | - | NGO1424 | -
UDCPDPS: Undecaprenyl diphosphate synthase | Farnesyl-diphosphate + 8 Isopentenyl-diphosphate => 8 Diphosphate + Undecaprenyl-diphosphate | cytosol | 2.5.1.-, 2.5.1.31 | NGO1797 | -
E4PD: Erythrose 4-phosphate dehydrogenase | D-Erythrose-4-phosphate + H2O + Nicotinamide-adenine-dinucleotide => 4-Phospho-D-erythronate + 2 H + Nicotinamide-adenine-dinucleotide--reduced | cytosol | 1.2.1.72 | Orphan | -
PERD: Erythronate 4-phosphate (4per) dehydrogenase | 4-Phospho-D-erythronate + Nicotinamide-adenine-dinucleotide => H + Nicotinamide-adenine-dinucleotide--reduced + 2-Oxo-3-hydroxy-4-phosphobutanoate | cytosol | 1.1.1.290 | Orphan | -
IPDPS: 1-hydroxy-2-methyl-2-(E)-butenyl 4-diphosphate reductase (ipdp) | 1-hydroxy-2-methyl-2-E-butenyl-4-diphosphate + H + Nicotinamide-adenine-dinucleotide--reduced => H2O + Isopentenyl-diphosphate + Nicotinamide-adenine-dinucleotide | cytosol | 1.17.1.2 | NGO0072 | -
NADK: NAD kinase | ATP + Nicotinamide-adenine-dinucleotide => ADP + H + Nicotinamide-adenine-dinucleotide-phosphate | cytosol | 2.7.1.23 | NGO0390 | -
PDX5PS: Pyridoxine 5'-phosphate synthase | 1-deoxy-D-xylulose-5-phosphate + Nicotinamide-adenine-dinucleotide + O-Phospho-4-hydroxy-L-threonine => CO2 + 2 H2O + H + Nicotinamide-adenine-dinucleotide--reduced + Pyridoxine-5-phosphate + Phosphate | cytosol | - | NGO1786 and NGO1508 | -
PDX5POi: Pyridoxine 5'-phosphate oxidase | O2 + Pyridoxine-5-phosphate => Hydrogen-peroxide + Pyridoxal-5-phosphate | cytosol | 1.4.3.5 | NGO0658 | -
SHCHD2: Sirohydrochlorin dehydrogenase (NAD) | dihydrosirohydrochlorin + Fe2 + Nicotinamide-adenine-dinucleotide => 4 H + Nicotinamide-adenine-dinucleotide--reduced + Siroheme | cytosol | 1.3.1.76 | NGO0806 | -
OHPBAT: O-Phospho-4-hydroxy-L-threonine:2-oxoglutarate aminotransferase | L-Glutamate + 2-Oxo-3-hydroxy-4-phosphobutanoate => 2-Oxoglutarate + O-Phospho-4-hydroxy-L-threonine | cytosol | 2.6.1.52 | NGO1283 | -
DHFS: Dihydrofolate synthase | ATP + Dihydropteroate + L-Glutamate => ADP + 7-8-Dihydrofolate + H + Phosphate | cytosol | 6.3.2.12, 6.3.2.17 | NGO0266 | -
DHFR: Dihydrofolate reductase | 7-8-Dihydrofolate + H + Nicotinamide-adenine-dinucleotide-phosphate--reduced => Nicotinamide-adenine-dinucleotide-phosphate + 5-6-7-8-Tetrahydrofolate | cytosol | 1.5.1.3 | NGO1694 | -
GLUTRS: Glutamyl-tRNA synthetase | ATP + L-Glutamate + tRNA-Glu => AMP + L-Glutamyl-tRNA-Glu + Diphosphate | cytosol | 6.1.1.-, 6.1.1.17, 6.1.1.24 | NGO1926 | -
GLUTRR: Glutamyl-tRNA reductase | L-Glutamyl-tRNA-Glu + H + Nicotinamide-adenine-dinucleotide-phosphate--reduced => L-Glutamate-1-semialdehyde + Nicotinamide-adenine-dinucleotide-phosphate + tRNA-Glu | cytosol | 1.2.1.70 | NGO1403 | -
G1SAT: Glutamate-1-semialdehyde aminotransferase | L-Glutamate-1-semialdehyde => 5-Amino-4-oxopentanoate | cytosol | 5.4.3.8 | NGO0040 | -
PPBNGS: Porphobilinogen synthase | 2 5-Amino-4-oxopentanoate => 2 H2O + H + Porphobilinogen | cytosol | 4.2.1.24 | NGO0385 | -
HMBS: Hydroxymethylbilane synthase | H2O + 4 Porphobilinogen => Hydroxymethylbilane + 4 Ammonium | cytosol | 2.5.1.61, 4.3.1.8 | NGO0146 | -
UPP3S: Uroporphyrinogen-III synthase | Hydroxymethylbilane => H2O + Uroporphyrinogen-III | cytosol | 4.2.1.75 | NGO0359 | -
UPP3MT: Uroporphyrinogen methyltransferase | 2 S-Adenosyl-L-methionine + Uroporphyrinogen-III => 2 S-Adenosyl-L-homocysteine + dihydrosirohydrochlorin + H | cytosol | 2.1.1.107 | NGO0806 and NGO0360 | -
ASP1DC: Aspartate 1-decarboxylase | L-Aspartate + H => beta-Alanine + CO2 | cytosol | 4.1.1.11, 4.1.1.15 | NGO0620 | -
PANTS: Pantothenate synthase | beta-Alanine + ATP + R-Pantoate => AMP + H + R-Pantothenate + Diphosphate | cytosol | 6.3.2.1 | NGO0437 | -
PNTK: Pantothenate kinase | ATP + R-Pantothenate => D-4-Phosphopantothenate + ADP + H | cytosol | 2.7.1.33 | NGO2001 | -
PPNCL2: Phosphopantothenate-cysteine ligase | D-4-Phosphopantothenate + CTP + L-Cysteine => N--R-4-Phosphopantothenoyl-L-cysteine + CMP + H + Diphosphate | cytosol | 6.3.2.5 | NGO1307 | -
PPCDC: Phosphopantothenoylcysteine decarboxylase | N--R-4-Phosphopantothenoyl-L-cysteine + H => CO2 + Pantetheine-4-phosphate | cytosol | 4.1.1.36 | NGO1307 | -
PTPATi: Pantetheine-phosphate adenylyltransferase | ATP + H + Pantetheine-4-phosphate => Dephospho-CoA + Diphosphate | cytosol | 2.7.7.3 | NGO2085 | -
DPCOAK: Dephospho-CoA kinase | ATP + Dephospho-CoA => ADP + Coenzyme-A + H | cytosol | 2.7.1.24 | NGO1671 | -
ASPO3: L-aspartate oxidase | L-Aspartate + Ubiquinone-8 => H + Iminoaspartate + Ubiquinol-8 | cytosol | - | NGO1568 | -
QULNS: Quinolinate synthase | Dihydroxyacetone-phosphate + Iminoaspartate => 2 H2O + Phosphate + Quinolinate | cytosol | 2.5.1.72 | NGO1567 | -
NNDPR: Nicotinate-nucleotide diphosphorylase (carboxylating) | H + 5-Phospho-alpha-D-ribose-1-diphosphate + Quinolinate => CO2 + Nicotinate-D-ribonucleotide + Diphosphate | cytosol | 2.4.2.19 | NGO1565 | -
CHRPL: Chorismate pyruvate lyase | chorismate => 4-Hydroxybenzoate + Pyruvate | cytosol | 4.1.3.40 | NGO0310 | -
DB4PS: 3,4-Dihydroxy-2-butanone-4-phosphate synthase | D-Ribulose-5-phosphate => 3-4-dihydroxy-2-butanone-4-phosphate + Formate + H | cytosol | 4.1.99.12 | NGO0704 | -
RBFSa: Riboflavin synthase | 4-1-D-Ribitylamino-5-aminouracil + 3-4-dihydroxy-2-butanone-4-phosphate => 6-7-Dimethyl-8-1-D-ribityl-lumazine + 2 H2O + Phosphate | cytosol | 2.5.1.78, 2.5.1.9 | NGO0257 | -
RBFSb: Riboflavin synthase | 2 6-7-Dimethyl-8-1-D-ribityl-lumazine => 4-1-D-Ribitylamino-5-aminouracil + Riboflavin | cytosol | 2.5.1.9 | NGO0755 | -
RBFK: Riboflavin kinase | ATP + Riboflavin => ADP + FMN + H | cytosol | 2.7.1.26 | NGO0068 | -
FMNAT: FMN adenylyltransferase | ATP + FMN + H => Flavin-adenine-dinucleotide-oxidized + Diphosphate | cytosol | 2.7.7.2 | NGO0068 | -
FE3Ri: Fe(III) reduction | Flavin-adenine-dinucleotide-reduced + 2 Fe3 => Flavin-adenine-dinucleotide-oxidized + 2 Fe2 + 2 H | cytosol | - | Orphan | -
GTPCI: GTP cyclohydrolase I | GTP + H2O => 2-Amino-4-hydroxy-6-erythro-1-2-3-trihydroxypropyl-dihydropteridine-triphosphate + Formate + H | cytosol | 3.5.4.16 | NGO0387 | -
DNTPPA: Dihydroneopterin triphosphate pyrophosphatase | 2-Amino-4-hydroxy-6-erythro-1-2-3-trihydroxypropyl-dihydropteridine-triphosphate + H2O => Dihydroneopterin-monophosphate + H + Diphosphate | cytosol | 3.6.1.67 | NGO0224 | -
DNMPPA: Dihydroneopterin monophosphate dephosphorylase | Dihydroneopterin-monophosphate + H2O => Dihydroneopterin + Phosphate | cytosol | 3.6.1.- | NGO1334 | -
GTPCII2: GTP cyclohydrolase II (25drapp) | GTP + 3 H2O => 2-5-Diamino-6-ribosylamino-4-3H-pyrimidinone-5-phosphate + Formate + 2 H + Diphosphate | cytosol | 3.5.4.25 | NGO0704 or NGO1134 | -
DHPPDA2: Diaminohydroxyphosphoribosylaminopryrimidine deaminase (25drapp) | 2-5-Diamino-6-ribosylamino-4-3H-pyrimidinone-5-phosphate + H2O + H => 5-Amino-6-5-phosphoribosylamino-uracil + Ammonium | cytosol | 3.5.4.26 | NGO0089 | -
APRAUR: 5-amino-6-(5-phosphoribosylamino)uracil reductase | 5-Amino-6-5-phosphoribosylamino-uracil + H + Nicotinamide-adenine-dinucleotide-phosphate--reduced => 5-Amino-6-5-phosphoribitylamino-uracil + Nicotinamide-adenine-dinucleotide-phosphate | cytosol | 1.1.1.193 | NGO0089 | -
PMDPHT: Pyrimidine phosphatase | 5-Amino-6-5-phosphoribitylamino-uracil + H2O => 4-1-D-Ribitylamino-5-aminouracil + Phosphate | cytosol | 3.1.3.-, 3.1.3.104 | Orphan | -
MOHMT: 3-methyl-2-oxobutanoate hydroxymethyltransferase | 3-Methyl-2-oxobutanoate + H2O + 5-10-Methylenetetrahydrofolate => 2-Dehydropantoate + 5-6-7-8-Tetrahydrofolate | cytosol | 2.1.2.11 | NGO0436 | -
DPR: 2-dehydropantoate 2-reductase | 2-Dehydropantoate + H + Nicotinamide-adenine-dinucleotide-phosphate--reduced => Nicotinamide-adenine-dinucleotide-phosphate + R-Pantoate | cytosol | 1.1.1.169 | Orphan | -
NADS1: NAD synthase (nh3) | ATP + Deamino-NAD + Ammonium => AMP + H + Nicotinamide-adenine-dinucleotide + Diphosphate | cytosol | 6.3.1.5, 6.3.5.1 | NGO0654 | -
TMK: Thiamine kinase | ATP + Thiamin => ADP + H + Thiamin-monophosphate | cytosol | 2.7.1.89 | Orphan | -
TMPK: Thiamine-phosphate kinase | ATP + Thiamin-monophosphate => ADP + Thiamine-diphosphate | cytosol | 2.7.4.16 | NGO1575 | -

Genes: NGO2112, NGO0089, NGO0620, NGO1568, NGO0440, NGO0310, NGO0704, NGO1694, NGO0266, NGO1735, NGO0072, NGO1334, NGO0224, NGO1671, Orphan, NGO1799, NGO0036, NGO0068, NGO0040, NGO1403, NGO1926, NGO0387, NGO1134, NGO0312, NGO0146, NGO0594, NGO0971, NGO0972, NGO0436, NGO0390, NGO0654, NGO1565, NGO1675, NGO1283, NGO2140, NGO1345, NGO1424, NGO0437, NGO0658, NGO1786, NGO1508, NGO2001, NGO0385, NGO1307, NGO2085, NGO1567, NGO0257, NGO0755, NGO0806, NGO1575, NGO1797, NGO0360, NGO0359